AGORA2 Escherichia coli 2730350: Lysine metabolism
Organism: Escherichia coli 2730350
21 reactions and 26 genes.

1. Lysine biosynthesis AAA pathway 2/AcetylCoA to Lysine (ACCOALYS2)
   N2-Acetyl-L-aminoadipyl-delta-phosphate + NADPH → N2-Acetyl-L-aminoadipate semialdehyde + NADP+ + phosphate  (cytosol)
   Genes: WP_001289163.1 or WP_000799956.1 or EC2730350_RS17635

2. N2-(D-1-carboxylethyl)-L-lysine:NADP+ oxidoreductase (L-lysine-forming) (CELYSOR)
   H2O + Lysopine + NADP+ ⇌ H+ + L-lysine + NADPH + Pyruvate  (cytosol)
   Genes: WP_001391111.1 or EC2730350_RS01785

3. Lysine 2,3-aminomutase (EC 5.4.3.2) (LYSAM)
   L-lysine ⇌ (3S)-3,6-Diaminohexanoate  (cytosol)
   Genes: EC2730350_RS21685

4. lysine decarboxylase (LYSDC), EC 4.1.1.18
   H+ + L-lysine → 1,5-Diaminopentane + CO2  (cytosol)
   Genes: (WP_000671170.1 or EC2730350_RS22660 or WP_001701788.1 or WP_001295380.1) or EC2730350_RS21460 or EC2730350_RS00860

5. Cadaverine aminotranferase (DAPAT)
   1,5-Diaminopentane + 2-Oxoglutarate → L-glutamate + H2O + H+ + Piperideine  (cytosol)

6. 5-aminopentanoate:2-oxoglutarate aminotransferase (APTNAT), EC 2.6.1.48
   5-Aminopentanoate + 2-Oxoglutarate ⇌ L-glutamate + 5-Oxopentanoate  (cytosol)

7. succinyldiaminopimelate transaminase (SDPTA), EC 2.6.1.17
   2-Oxoglutarate + N-Succinyl-LL-2,6-diaminoheptanedioate ⇌ L-glutamate + N-Succinyl-2-L-amino-6-oxoheptanedioate  (cytosol)
   Genes: 1116005.3.3127_8.peg

8. glutarate-semialdehyde:NAD+ oxidoreductase (OXPTNDH), EC 1.2.1.20
   H2O + NAD+ + 5-Oxopentanoate ⇌ Glutarate + 2 H+ + NADH  (cytosol)

9. glutaryl-CoA synthetase (GLCOAS), EC 6.2.1.6
   ATP + CoA + Glutarate → ADP + glutaryl-CoA(5-) + phosphate  (cytosol)

10. Piperideine dehydrogenase (PPRDNDH), EC 1.5.1
   2 H2O + NAD+ + Piperideine → 5-Aminopentanoate + H+ + NADH  (cytosol)

11. Lysine racemase (LYSR)
   L-lysine ⇌ D-lysine  (cytosol)
   Genes: EC2730350_RS11915 or EC2730350_RS19810

12. D-2,6-Diaminohexanoic acid 5,6-aminomutase (DAHAM)
   D-lysine ⇌ 2,5-Diaminohexanoate  (cytosol)
   Genes: WP_000045304.1

13. 4-hydroxy-tetrahydrodipicolinate synthase (4HTHDS)
   L-Aspartate 4-semialdehyde + Pyruvate ⇌ 4-hydroxy-tetrahydrodipicolinate + H2O + H+  (cytosol)
   Genes: 1116005.3.2457.peg

14. 4-hydroxy-tetrahydrodipicolinate reductase (4HTHDR)
   4-hydroxy-tetrahydrodipicolinate + H+ + NADH ⇌ H2O + NAD+ + 2,3,4,5-Tetrahydrodipicolinate  (cytosol)
   Genes: 1116005.3.13.peg

15. tetrahydrodipicolinate succinylase (THDPS), EC 2.3.1.117
   H2O + Succinyl-CoA + 2,3,4,5-Tetrahydrodipicolinate → CoA + N-Succinyl-2-L-amino-6-oxoheptanedioate  (cytosol)
   Genes: 1116005.3.150.peg

16. N-acetyl-L,L-diaminopimelate deacetylase (DAPDA), EC 3.5.1.47
   H2O + N6-Acetyl-LL-2,6-diaminoheptanedioate ⇌ LL-2,6-Diaminoheptanedioate + Acetate  (cytosol)
   Genes: 1116005.3.3822_17.peg

17. diaminopimelate epimerase (DAPE), EC 5.1.1.7
   LL-2,6-Diaminoheptanedioate ⇌ meso-2,6-Diaminoheptanedioate  (cytosol)
   Genes: WP_001160654.1 or EC2730350_RS19635

18. diaminopimelate decarboxylase (DAPDC), EC 4.1.1.20
   meso-2,6-Diaminoheptanedioate + H+ → CO2 + L-lysine  (cytosol)
   Genes: 1116005.3.2151_21.peg or 1116005.3.3836_22.peg

19. HMR 6975 (HMR_6975), EC 2.1.1.43
   S-Adenosyl-L-methionine + Peptidyl-L-lysine → Protein N6-Methyl-L-Lysine + S-Adenosyl-L-homocysteine  (cytosol)
   Genes: EC2730350_RS11380

20. S-Adenosyl-L-Methionine:Cytochrome-C-L-Lysine N6-Methyltransferase (HMR_6976), EC 2.1.1.43
   Protein N6-Methyl-L-Lysine + S-Adenosyl-L-methionine → Protein N6,N6-dimethyl-L-lysine + S-Adenosyl-L-homocysteine  (cytosol)
   Genes: EC2730350_RS11380

21. succinyl-diaminopimelate desuccinylase (SDPDS), EC 3.5.1.18
   H2O + N-Succinyl-LL-2,6-diaminoheptanedioate → LL-2,6-Diaminoheptanedioate + Succinate  (cytosol)
   Genes: 1116005.3.2449.peg

Genes: 1116005.3.13.peg, 1116005.3.2457.peg, WP_001289163.1, WP_000799956.1, EC2730350_RS17635, WP_001391111.1, EC2730350_RS01785, WP_000045304.1, 1116005.3.3822_17.peg, 1116005.3.2151_21.peg, 1116005.3.3836_22.peg, WP_001160654.1, EC2730350_RS19635, EC2730350_RS11380, EC2730350_RS21685, WP_000671170.1, EC2730350_RS22660, WP_001701788.1, WP_001295380.1, EC2730350_RS21460, EC2730350_RS00860, EC2730350_RS11915, EC2730350_RS19810, 1116005.3.2449.peg, 1116005.3.3127_8.peg, 1116005.3.150.peg